Exchange and demand reactions in an organism or community that the file does not name
Subsystem of myb71_corrected (jotech/gapseq), a genome-scale metabolic model of an organism or community that the file does not name. It holds 106 reactions.

Boundary reactions, extracellular_0, both ways: H+; Fumarate; Nitrite; Urea; Succinate; L-methionine R-oxide; Pb; Xylose; Glycine; L-alanylglycine; ala-L-Thr-L; PPi; ala-L-glu-L; Salicin; Cd2+; Cbl; GLUM; D-Fructose; Glycerol-3-phosphate; H2O; Ubiquinone-8; Ubiquinol-8; Cu2+; L-Leucine; D-Mannitol; Cys-Gly; (R)-3-Hydroxybutanoate; NH3; Maltose; Gly-Met; Phosphate; L-Methionine; Zn2+; fe3; ala-L-asp-L; Sucrose; Dulcose; Taurine; Gly-Phe; D-Serine; Spermidine; L-Serine; Ferrichrome; D-Methionine; N-Acetyl-D-glucosamine; L-Alanine; Gly-Cys; Ursin; Putrescine; XAN; Gly-Gln; Allantoin; L-Arabinose; Amylotriose; Sorbitol; D-Alanine; Cytosine; L-Aspartate; Mg; K+; D-Mannose; Thiamin; Thyminose; L-Lactate; L-Glutamate; Gly-Tyr; Sulfate; L-Proline; Na+; Mn2+; Co2+; L-Methionine S-oxide; Cl-; Hg2+; Ala-Leu; gly-asp-L; D-Glucose; Nitrate; TRHL; D-Ribose; HYXN; gly-pro-L; H2S2O3; Maltohexaose; Gly-Leu; Cyanate; L-Isoleucine; BIOT; O2; gly-glu-L; Ala-Gln; Uracil; L-Glutamine; met-L-ala-L; L-Valine; gly-asn-L; Ala-His; L-Lysine; CO2; Menaquinone 7; Ca2+; Lanosterol; Riboflavin; ocdca.
Boundary reactions, cytosol_0, both ways: S-Adenosyl-4-methylthio-2-oxobutanoate; Biomass.